One subsystem of mol1_transposed_filled_constrained (YahyaFarooqi/AntiGEM), a genome-scale metabolic model of Bacillus subtilis subsp. subtilis str. 168: 6 reactions and 6 genes.
The model file names no subsystems; reactions are grouped by the subsystem or pathway that their identifiers have in BiGG, VMH, KEGG or MetaCyc, so a group may be only a fragment of its pathway.

1. Histidinol-phosphatase, EC 3.1.3.15
   H2O + L-Histidinol phosphate -> L-Histidinol + Phosphate  (cytosol)
   Genes: hisK [BSU29620]

2. Histidinol dehydrogenase, EC 1.1.1.23
   H2O + L-Histidinol + 2 Nicotinamide adenine dinucleotide -> 3 H+ + L-Histidine + 2 Nicotinamide adenine dinucleotide - reduced  (cytosol)
   Genes: hisD [BSU34910]

3. 1-(5-phosphoribosyl)-5-[(5-phosphoribosylamino)methylideneamino)imidazole-4-carboxamide isomerase, EC 5.3.1.16
   1-(5-Phosphoribosyl)-5-[(5-phosphoribosylamino)methylideneamino]imidazole-4-carboxamide <-> 5-[(5-phospho-1-deoxyribulos-1-ylamino)methylideneamino]-1-(5-phosphoribosyl)imidazole-4-carboxamide  (cytosol)
   Genes: hisA [BSU34880]

4. Phosphoribosylpyrophosphate synthetase, EC 2.7.6.1
   ATP + Alpha-D-Ribose 5-phosphate <-> AMP + H+ + 5-Phospho-alpha-D-ribose 1-diphosphate  (cytosol)
   Genes: prs [BSU00510]

5. ATP phosphoribosyltransferase, EC 2.4.2.17
   ATP + 5-Phospho-alpha-D-ribose 1-diphosphate <-> Diphosphate + 1-(5-Phosphoribosyl)-ATP  (cytosol)
   Genes: hisG [BSU34920]

6. Phosphoribosyl-ATP pyrophosphatase, EC 3.6.1.31
   H2O + 1-(5-Phosphoribosyl)-ATP -> H+ + Diphosphate + 1-(5-Phosphoribosyl)-AMP  (cytosol)
   Genes: hisIE [BSU34860]

Genes: hisG, hisD, hisK, hisIE, hisA, prs

Subsystem: Histidine metabolism